One subsystem of Lactobacillus brevis strain 47f (Tjmoutinho/Lactobacillus), a genome-scale metabolic model of Levilactobacillus brevis: 8 reactions and 11 genes.
The model file names no subsystems; reactions are grouped by the subsystem or pathway that their identifiers have in BiGG, VMH, KEGG or MetaCyc, so a group may be only a fragment of its pathway.

- 2 Cytochrome c3+ + D-Lactate <-> Pyruvate + 2 H+ + 2 Cytochrome c2+ in the cytosol. (R)-Lactate:ferricytochrome-c 2-oxidoreductase (EC 1.1.2.4), encoded by 1580__SBML_DOT:SBML_DOT__peg_._1846 or 1580__SBML_DOT:SBML_DOT__peg_._2400 or 1580__SBML_DOT:SBML_DOT__peg_._522.
- O2 + Phosphate + Pyruvate + H+ -> CO2 + H2O2 + Acetylphosphate in the cytosol. Pyruvate:oxygen 2-oxidoreductase (phosphorylating) (EC 1.2.3.3), encoded by 1580__SBML_DOT:SBML_DOT__peg_._1652.
- PPi + Acetate <-> Phosphate + Acetylphosphate in the cytosol. diphosphate:acetate phosphotransferase (EC 2.7.2.12), encoded by 1580__SBML_DOT:SBML_DOT__peg_._1842 or 1580__SBML_DOT:SBML_DOT__peg_._881.
- NAD + D-Lactate <-> NADH + Pyruvate + H+ in the cytosol. (R)-Lactate:NAD+ oxidoreductase (EC 1.1.1.28), encoded by (1580__SBML_DOT:SBML_DOT__peg_._1846 or 1580__SBML_DOT:SBML_DOT__peg_._2400 or 1580__SBML_DOT:SBML_DOT__peg_._522) or (1580__SBML_DOT:SBML_DOT__peg_._1846 or 1580__SBML_DOT:SBML_DOT__peg_._2400 or 1580__SBML_DOT:SBML_DOT__peg_._522).
- 2 Cytochrome c3+ + L-Lactate <-> Pyruvate + 2 H+ + 2 Cytochrome c2+ in the cytosol. (S)-Lactate:ferricytochrome-c 2-oxidoreductase (EC 1.1.2.3), encoded by 1580__SBML_DOT:SBML_DOT__peg_._1924 or 1580__SBML_DOT:SBML_DOT__peg_._738.
- Oxaloacetate + H+ -> CO2 + Pyruvate in the cytosol. oxaloacetate carboxy-lyase (pyruvate-forming) (EC 1.1.1.38, 1.1.1.40, 4.1.1.112), encoded by 1580__SBML_DOT:SBML_DOT__peg_._1486.
- NAD + L-Malate -> NADH + CO2 + Pyruvate in the cytosol. (S)-malate:NAD+ oxidoreductase (decarboxylating) (EC 1.1.1.38, 1.1.1.39), encoded by 1580__SBML_DOT:SBML_DOT__peg_._877.
- L-Lactate <-> Formate + Acetaldehyde in the cytosol. (S)-lactate acetaldehyde-lyase (formate-forming) (EC 4.1.2.36), encoded by 1580__SBML_DOT:SBML_DOT__peg_._656.

Subsystem: Pyruvate metabolism